One subsystem of Staphylococcus_aureus_subsp._aureus_str._Newman_SEED_model (yw595/SEED), a genome-scale metabolic model of Staphylococcus aureus subsp. aureus str. Newman: 3 reactions and 7 genes.

1. Glycerol:NAD+ oxidoreductase, EC 1.1.1.2
   NAD + Glycerol ⇌ NADH + H+ + D-Glyceraldehyde  (cytosol)
   Genes: (peg.2200) or (peg.571) or (peg.95)

2. D-Glyceraldehyde:NAD+ oxidoreductase, EC 1.2.1.3
   H2O + NAD + D-Glyceraldehyde ⇌ NADH + 2 H+ + Glycerate  (cytosol)
   Genes: (peg.1807) or (peg.1970)

3. ATP:(R)-glycerate 3-phosphotransferase, EC 2.7.1.31
   ATP + Glycerate ⇌ ADP + 3-Phosphoglycerate  (cytosol)
   Genes: (peg.2257) or (peg.697)

Genes: peg.2257, peg.697, peg.1807, peg.1970, peg.2200, peg.571, peg.95

Subsystem: Glycerolipid and Glycerophospholipid Metabolism in Bacteria